One subsystem of 1354.41 (emmamglass/PATHGENN), a genome-scale metabolic model of Enterococcus hirae: 9 reactions and 14 genes.
The model file names no subsystems; reactions are grouped by the subsystem or pathway that their identifiers have in BiGG, VMH, KEGG or MetaCyc, so a group may be only a fragment of its pathway.
Identifiers like bcl:ABC2996 are KEGG genes, often of other species, which seem to stand in for this genome's matching genes.

1. Triacylglycerol acylhydrolase, EC 3.1.1.3
   Triglyceride + H2O ⇌ 1,2-Diacyl-sn-glycerol + Fatty acid + H+  (cytosol)
   Genes: bcl:ABC2996

2. Phosphatidylglycerol:Membrane-Derived-Oligosaccharide-D-Glucose Glycerophosphotransferase, EC 2.7.8.20
   Phosphatidylglycerol + Diglucosyl-diacylglycerol ⇌ Glycerophosphoglycoglycerolipid + 1,2-Diacyl-sn-glycerol  (cytosol)
   Genes: orn:DV701_17895 or ehr:EHR_09720 or cfm:BJL90_06280 or ehr:EHR_01460

3. Diacylglycerol Acylhydrolase, EC 3.1.1.3, 3.1.1.79
   1,2-Diacyl-sn-glycerol + H2O ⇌ Carboxylic acid + Glyceride + H+  (cytosol)
   Genes: bcl:ABC2996

4. ATP:1,2-diacylglycerol 3-phosphotransferase, EC 2.7.1.107
   ATP + 1,2-Diacyl-sn-glycerol ⇌ ADP + H+ + 1,2-diacyl-sn-glycerol 3-phosphate  (cytosol)
   Genes: sda:GGS_0977 or vpi:BW732_08015 or ehr:EHR_10810 or jar:G7057_03290

5. UDPglucose:1,2-diacylglycerol 3-D-glucosyltransferase, EC 2.4.1.157, 2.4.1.336
   UDP-glucose + 1,2-Diacyl-sn-glycerol ⇌ Glcbeta1->3acyl2Gro + UDP  (cytosol)
   Genes: thn:NK55_05945

6. Acyl-Coa:1,2-Diacyl-Sn-Glycerol O-Acyltransferase, EC 2.3.1.20
   CoA + Triglyceride ⇌ Acyl-CoA + 1,2-Diacyl-sn-glycerol  (cytosol)
   Genes: fal:FRAAL5369

7. Digalactosyl-diacylglycerol galactohydrolase, EC 3.2.1.22
   2,3-Di-O-acyl-1-O-(6-O-alpha-D-galactosyl-beta-D-galactosyl)-D- glycerol + H2O ⇌ MGDG + alpha-D-Galactose  (cytosol)
   Genes: ehr:EHR_10870

8. Sn-Glycerol-3-Phosphate Phosphohydrolase, EC 3.1.3.21
   Glycerol-3-phosphate + H2O → Glycerol + Phosphate  (cytosol)
   Genes: vig:BKP57_15180

9. ATP:glycerol 3-phosphotransferase, EC 2.7.1.30
   ATP + Glycerol ⇌ ADP + H+ + Glycerol-3-phosphate  (cytosol)
   Genes: edu:LIU_02850

Genes: bcl:ABC2996, orn:DV701_17895, ehr:EHR_09720, cfm:BJL90_06280, ehr:EHR_01460, sda:GGS_0977, vpi:BW732_08015, ehr:EHR_10810, jar:G7057_03290, thn:NK55_05945, ehr:EHR_10870, vig:BKP57_15180, edu:LIU_02850, fal:FRAAL5369

Subsystem: Glycerolipid metabolism